model (C-CoMP-STC/GEM-mit1002): Murein Recycling
Organism: an organism or community that the file does not name
7 reactions and 4 genes.
The model file names no subsystems; reactions are grouped by the subsystem or pathway that their identifiers have in BiGG, VMH, KEGG or MetaCyc, so a group may be only a fragment of its pathway.

- H2O + two disacharide linked murein units, tetrapeptide corsslinked tetrapeptide (A2pm->D-ala) (middle of chain) ⇌ two linked disacharide tetrapeptide murein units (uncrosslinked, middle of chain) in the cytosol. murein D,D-endopeptidase (murein4px4p) (periplasm), encoded by GCF_001077695.1_assembly_NZ_JXRW01000026.1_31_CDS. MetaNetX MNXR101434.
- H2O + N-Acetyl-D-glucosamine(anhydrous)N-Acetylmuramyl-tripeptide ⇌ L-alanine-D-glutamate-meso-2,6-diaminoheptanedioate + N-Acetyl-D-glucosamine(anhydrous)N-Acetylmuramic acid in the cytosol. N-Acetyl-D-glucosamine(anhydrous)N-Acetylmuramyl-tripeptide amidase, encoded by GCF_001077695.1_assembly_NZ_JXRW01000001.1_218_CDS and GCF_001077695.1_assembly_NZ_JXRW01000030.1_11_CDS. MetaNetX MNXR95543.
- H2O + 1,6-anhydrous-N-Acetylmuramyl-tripeptide ⇌ L-alanine-D-glutamate-meso-2,6-diaminoheptanedioate + 1,6-anhydrous-N-Acetylmuramate in the cytosol. anhydrous-N-Acetylmuramyl-tripeptide amidase, encoded by GCF_001077695.1_assembly_NZ_JXRW01000001.1_218_CDS and GCF_001077695.1_assembly_NZ_JXRW01000030.1_11_CDS. MetaNetX MNXR95792.
- H2O + ATP + 1,6-anhydrous-N-Acetylmuramate → ADP + MurNAc 6-phosphate in the cytosol. 1,6-anhydrous-N-Acetylmuramate kinase, encoded by GCF_001077695.1_assembly_NZ_JXRW01000030.1_26_CDS. MetaNetX MNXR95840.
- H2O + 1,6-anhydrous-N-Acetylmuramyl-tetrapeptide ⇌ L-alanine-D-glutamate-meso-2,6-diaminoheptanedioate-D-alanine + 1,6-anhydrous-N-Acetylmuramate in the cytosol. anhydrous-N-Acetylmuramyl-tetrapeptide amidase, encoded by GCF_001077695.1_assembly_NZ_JXRW01000030.1_11_CDS and GCF_001077695.1_assembly_NZ_JXRW01000001.1_218_CDS. MetaNetX MNXR95793.
- H2O + N-Acetyl-D-glucosamine(anhydrous)N-Acetylmuramyl-tetrapeptide ⇌ L-alanine-D-glutamate-meso-2,6-diaminoheptanedioate-D-alanine + N-Acetyl-D-glucosamine(anhydrous)N-Acetylmuramic acid in the cytosol. N-Acetyl-D-glucosamine(anhydrous)N-Acetylmuramyl-tetrapeptide amidase, encoded by GCF_001077695.1_assembly_NZ_JXRW01000030.1_11_CDS and GCF_001077695.1_assembly_NZ_JXRW01000001.1_218_CDS. MetaNetX MNXR95546.
- H2O + three disacharide linked murein units (tetrapeptide crosslinked tetrapeptide (A2pm->D-ala) & tetrapeptide corsslinked tetrapeptide (A2pm->D-ala)) (middle of chain) ⇌ three disacharide linked murein units (tetrapeptide crosslinked tetrapeptide (A2pm->D-ala), one uncrosslinked tetrapaptide) (middle of chain) in the cytosol. murein D,D-endopeptidase (murein4px4px4p) (periplasm), encoded by GCF_001077695.1_assembly_NZ_JXRW01000026.1_31_CDS. MetaNetX MNXR101437.